EMBL GEMs Ralstonia pickettii 12J: Butanoate metabolism
Organism: Ralstonia pickettii 12J
3 reactions and 2 genes.
The model file names no subsystems; reactions are grouped by the subsystem or pathway that their identifiers have in BiGG, VMH, KEGG or MetaCyc, so a group may be only a fragment of its pathway.

1. Acetoin dehydrogenase (ACTD), EC 1.1.1.303
   NAD+ + R Acetoin => H+ + NADH + Diacetyl  (cytosol)
   Genes: WP_004627334.1

2. Acetoin dehydrogenase (ACTDa)
   NADP+ + R Acetoin => H+ + NADPH + Diacetyl  (cytosol)
   Genes: WP_004627334.1

3. HCO3 equilibration reaction (HCO3E), EC 4.2.1.1
   CO2 + H2O <=> H+ + Bicarbonate  (cytosol)
   Genes: WP_009239252.1 (can also be spontaneous)

Genes: WP_004627334.1, WP_009239252.1